Lysine metabolism in Providencia alcalifaciens DSM 30120
Subsystem of AGORA2 Providencia alcalifaciens DSM 30120, a genome-scale metabolic model of Providencia alcalifaciens DSM 30120, version 2.01. It holds 10 reactions and 18 genes.
Reactions are grouped by the subsystem they have in other AGORA2 strains.

- L-Aspartate 4-semialdehyde + Pyruvate ⇌ 4-hydroxy-tetrahydrodipicolinate + Water + proton in the cytoplasm. 4-hydroxy-tetrahydrodipicolinate synthase, encoded by 520999.6.1760.peg or 520999.6.2198.peg or 520999.6.2787.peg.
- 4-hydroxy-tetrahydrodipicolinate + proton + Nicotinamide adenine dinucleotide - reduced ⇌ Water + Nicotinamide adenine dinucleotide + 2,3,4,5-Tetrahydrodipicolinate in the cytoplasm. 4-hydroxy-tetrahydrodipicolinate reductase, encoded by 520999.6.162.peg.
- Water + Succinyl-CoA + 2,3,4,5-Tetrahydrodipicolinate → Coenzyme A + N-Succinyl-2-L-amino-6-oxoheptanedioate in the cytoplasm. tetrahydrodipicolinate succinylase (EC 2.3.1.117), encoded by 520999.6.1313.peg.
- 2-Oxoglutarate + N-Succinyl-LL-2,6-diaminoheptanedioate ⇌ L-glutamate + N-Succinyl-2-L-amino-6-oxoheptanedioate in the cytoplasm. succinyldiaminopimelate transaminase (EC 2.6.1.17), encoded by 520999.6.2382_8.peg.
- Water + N6-Acetyl-LL-2,6-diaminoheptanedioate ⇌ LL-2,6-Diaminoheptanedioate + Acetate in the cytoplasm. N-acetyl-L,L-diaminopimelate deacetylase (EC 3.5.1.47), encoded by 520999.6.1117_17.peg.
- LL-2,6-Diaminoheptanedioate ⇌ meso-2,6-Diaminoheptanedioate in the cytoplasm. diaminopimelate epimerase (EC 5.1.1.7), encoded by 520999.6.2184.peg.
- meso-2,6-Diaminoheptanedioate + proton → Carbon dioxide + L-lysine in the cytoplasm. diaminopimelate decarboxylase (EC 4.1.1.20), encoded by 520999.6.2054_22.peg or 520999.6.2634_22.peg or 520999.6.2669_22.peg or 520999.6.2675_22.peg or 520999.6.3564_21.peg.
- L-Aspartate 4-semialdehyde + Pyruvate → 2,3-Dihydrodipicolinate + 2 Water + proton in the cytoplasm. dihydrodipicolinate synthase (EC 4.3.3.7), encoded by 520999.6.peg.1760 or 520999.6.peg.2198 or 520999.6.peg.2787.
- 2,3-Dihydrodipicolinate + proton + Nicotinamide adenine dinucleotide phosphate - reduced → Nicotinamide adenine dinucleotide phosphate + 2,3,4,5-Tetrahydrodipicolinate in the cytoplasm. dihydrodipicolinate reductase (NADPH) (EC 1.3.1.26), encoded by 520999.6.peg.162.
- Water + N-Succinyl-LL-2,6-diaminoheptanedioate → LL-2,6-Diaminoheptanedioate + Succinate in the cytoplasm. succinyl-diaminopimelate desuccinylase (EC 3.5.1.18), encoded by 520999.6.1746.peg.